Pathway: Novobiocin biosynthesis - Neisseria gonorrhoeae FA 1090
KEGG pathway ngo00401
Organism: Neisseria gonorrhoeae FA 1090 (Prokaryotes > Bacteria > Betaproteobacteria > Neisseria)
Genes are placed on KEGG's reference pathway by orthology. The organism may not use every step.
Class: Metabolism > Biosynthesis of other secondary metabolites

Reactions
* L-Tyrosine <=> 3-(4-Hydroxyphenyl)pyruvate. L-Tyrosine + 2-Oxoglutarate <=> 3-(4-Hydroxyphenyl)pyruvate + L-Glutamate (R00734, EC 2.6.1.1, 2.6.1.57, 2.6.1.9). Catalysed by aspartate aminotransferase: NGO_1452; histidinol-phosphate aminotransferase: NGO_1241; aromatic-amino-acid transaminase: NGO_1329.
* Prephenate => 3-(4-Hydroxyphenyl)pyruvate. Prephenate + NAD+ <=> 3-(4-Hydroxyphenyl)pyruvate + CO2 + NADH + H+ (R01728, EC 1.3.1.12). Catalysed by prephenate dehydrogenase: NGO_1515.
